Cardiolipin Biosynthesis CL(15:0/a-15:0/a-17:0/18:0) (SMP0222472)

Organism: Homo sapiens
Category: Metabolite Pathway / Metabolic

Description:
Cardiolipin (CL) is an important component of the inner mitochondrial membrane where it constitutes about 20% of the total lipid composition. It is essential for the optimal function of numerous enzymes that are involved in mitochondrial energy metabolism (Wikipedia). Cardiolipin biosynthesis occurs mainly in the mitochondria, but there also exists an alternative synthesis route for CDP-diacylglycerol that takes place in the endoplasmic reticulum. This second route may supplement this pathway. All membrane-localized enzymes are coloured dark green in the image. First, dihydroxyacetone phosphate (or glycerone phosphate) from glycolysis is used by the cytosolic enzyme glycerol-3-phosphate dehydrogenase [NAD(+)] to synthesize sn-glycerol 3-phosphate. Second, the mitochondrial outer membrane enzyme glycerol-3-phosphate acyltransferase esterifies an acyl-group to the sn-1 position of sn-glycerol 3-phosphate to form 1-acyl-sn-glycerol 3-phosphate (lysophosphatidic acid or LPA). Third, the enzyme 1-acyl-sn-glycerol-3-phosphate acyltransferase converts LPA into phosphatidic acid (PA or 1,2-diacyl-sn-glycerol 3-phosphate) by esterifying an acyl-group to the sn-2 position of the glycerol backbone. PA is then transferred to the inner mitochondrial membrane to continue cardiolipin synthesis. Fourth, magnesium-dependent phosphatidate cytidylyltransferase catalyzes the conversion of PA into CDP-diacylglycerol. Fifth, CDP-diacylglycerol--glycerol-3-phosphate 3-phosphatidyltransferase synthesizes phosphatidylglycerophosphate (PGP). Sixth, phosphatidylglycerophosphatase and protein-tyrosine phosphatase dephosphorylates PGP to form phosphatidylglycerol (PG). Last, cardiolipin synthase catalyzes the synthesis of cardiolipin by transferring a phosphatidyl group from a second CDP-diacylglycerol to PG. It requires a divalent metal cation cofactor.

Proteins:
Glycerol-3-phosphate dehydrogenase [NAD(+)], cytoplasmic (GPD1, P21695); 1-Acyl-sn-glycerol-3-phosphate acyltransferase epsilon (AGPAT5, Q9NUQ2); Phosphatidate cytidylyltransferase 2 (CDS2, O95674); CDP-diacylglycerol--glycerol-3-phosphate 3-phosphatidyltransferase, mitochondrial (PGS1, Q32NB8); Phosphatidylglycerophosphatase and protein-tyrosine phosphatase 1 (PTPMT1, Q8WUK0); Cardiolipin synthase (CRLS1, Q9UJA2); Glycerol-3-phosphate acyltransferase

Genes in the diagram:
GPAM

Metabolites:
CDP-DG(15:0/15:0); Coenzyme A; Cytidine monophosphate; Cytidine triphosphate; Dihydroxyacetone phosphate; Glycerol 3-phosphate; Hydrogen Ion; LysoPA(15:0/0:0); NAD; NADH; Oleoyl-CoA; PA(15:0/15:0); PG(16:0/16:0); PGP(15:0/15:0); Phosphate; Pyrophosphate; Tetradecanoyl-CoA ; Water

Reactions among these elements:
1. Dihydroxyacetone phosphate + NADH => Glycerol 3-phosphate + NAD; enzyme: Glycerol-3-phosphate dehydrogenase [NAD(+)], cytoplasmic (GPD1)
2. CDP-DG(15:0/15:0) + Glycerol 3-phosphate => PGP(15:0/15:0) + Cytidine monophosphate; enzyme: CDP-diacylglycerol--glycerol-3-phosphate 3-phosphatidyltransferase, mitochondrial

References:
PMID 16678169, PMID 21173190, PMID 22409430, PMID 16460752, PMID 24549054, PMID 7772607, PMID 14702039, PMID 17974005